Lipopolysaccharide Biosynthesis / Recycling in Achromobacter xylosoxidans
Subsystem of Achromobacter xylosoxidans GCA_022444285.1 (cristalzucsd/Achromobacter_xylosoxidans), a genome-scale metabolic model of Achromobacter xylosoxidans. It holds 39 reactions and 32 genes.
The model file names no subsystems; reactions are grouped by the subsystem or pathway that their identifiers have in BiGG, VMH, KEGG or MetaCyc, so a group may be only a fragment of its pathway.

1. Glucosyltransferase I (LPS core synthesis) (GLCTR1)
   Inner core oligosaccharide lipid A (E coli) + UDPglucose -> H+ + Glucosyl-inner core oligosaccharide lipid A + UDP  (cytoplasm)
   Genes: G_MCH1990079__46__1

2. Glucosyltransferase III (LPS core synthesis) (GLCTR3)
   Glucosyl-galactosyl-glucosyl-inner core oligosaccharide lipid A + UDPglucose -> H+ + Glucosyl-glucosyl-galactosyl-glucosyl-inner core oligosaccharide lipid A + UDP  (cytoplasm)
   Genes: G_MCH1990081__46__1

3. Heptosyltransferase IV (LPS core synthesis) (HEPT4), EC 2.4.1.56
   ADP-L-glycero-D-manno-heptose + Glucosyl-glucosyl-galactosyl-glucosyl-inner core oligosaccharide lipid A -> H+ + ADP + Core oligosaccharide lipid A  (cytoplasm)
   Genes: G_MCH1985470__46__1

4. Core oligosaccharide lipid A transport via ABC system (periplasm) (COLIPAabcpp)
   ATP [cytoplasm] + H2O [cytoplasm] + Core oligosaccharide lipid A [cytoplasm] -> H+ [cytoplasm] + ADP [cytoplasm] + Phosphate [cytoplasm] + Core oligosaccharide lipid A [periplasm]
   Genes: G_MCH1990088__46__1

5. Core oligosaccharide lipid A transport via ABC system (periplasm to extracellular) (COLIPAabctex)
   ATP [cytoplasm] + Core oligosaccharide lipid A [periplasm] + H2O [cytoplasm] -> H+ [cytoplasm] + ADP [cytoplasm] + Phosphate [cytoplasm] + Core oligosaccharide lipid A [extracellular]
   Genes: (G_MCH1987385__46__1 or G_MCH1987385__46__1) and G_MCH1989319__46__1 and G_MCH1989320__46__1 and G_MCH1990286__46__1 and G_MCH1989584__46__1 and G_MCH1989321__46__1 and G_MCH1988956__46__1

6. Core oligosaccharide lipid A:hexadecanoate transferase (n-C16:0) (extracellular membrane) (LIPAHT2ex)
   H+ + Core oligosaccharide lipid A + Hexadecanoate (n-C16:0) -> Hepta-acylated core oligosaccharide lipid A (E. coli) + H2O  (extracellular)
   Genes: G_MCH1989509__46__1

7. Enterobacterial common antigen transferase (flippase, cytoplasm to periplasm) (ECAtpp)
   Undecaprenyl-diphospho N-acetylglucosamine-N-acetylmannosaminuronate-N-acetamido-4,6-dideoxy-D-galactose [cytoplasm] -> Undecaprenyl-diphospho N-acetylglucosamine-N-acetylmannosaminuronate-N-acetamido-4,6-dideoxy-D-galactose [periplasm]
   Genes: G_MCH1987101__46__1

8. KDO(2)-lipid IV A transport via ABC system (periplasm to extracellular) (K2L4Aabctex)
   ATP [cytoplasm] + KDO(2)-lipid IV(A) [periplasm] + H2O [cytoplasm] -> H+ [cytoplasm] + ADP [cytoplasm] + Phosphate [cytoplasm] + KDO(2)-lipid IV(A) [extracellular]
   Genes: G_MCH1989319__46__1

9. Arabinose modified core oligosaccharide lipid A transport via ABC system (periplasm to extracellular) (ACOLIPAabctex)
   ATP [cytoplasm] + 4-Amino-4-deoxy-L-arabinose modified core oligosaccharide lipid A [periplasm] + H2O [cytoplasm] -> H+ [cytoplasm] + ADP [cytoplasm] + Phosphate [cytoplasm] + 4-Amino-4-deoxy-L-arabinose modified core oligosaccharide lipid A [extracellular]
   Genes: G_MCH1989319__46__1

10. Enterobacterial common antigen (x4) core oligosaccharide lipid A transport via ABC system (periplasm to extracellular) (ECA4COLIPAabctex)
   ATP [cytoplasm] + (enterobacterial common antigen)x4 core oligosaccharide lipid A [periplasm] + H2O [cytoplasm] -> H+ [cytoplasm] + ADP [cytoplasm] + Phosphate [cytoplasm] + (enterobacterial common antigen)x4 core oligosaccharide lipid A [extracellular]
   Genes: G_MCH1988067__46__1

11. Core oligosaccharide lipid A diphosphate transport via ABC system (periplasm to extracellular) (COLIPAPabctex)
   Core oligosaccharide lipid A diphosphate [periplasm] + ATP [cytoplasm] + H2O [cytoplasm] -> H+ [cytoplasm] + ADP [cytoplasm] + Phosphate [cytoplasm] + Core oligosaccharide lipid A diphosphate [extracellular]
   Genes: G_MCH1989319__46__1

12. Sedoheptulose 7-phosphate isomerase (S7PI), EC 5.3.1.28
   Sedoheptulose 7-phosphate -> D-Glycero-D-manno-heptose 7-phosphate  (cytoplasm)
   Genes: G_MCH1989307__46__1

13. D-glycero-D-manno-heptose 7-phosphate kinase (GMHEPK)
   ATP + D-Glycero-D-manno-heptose 7-phosphate -> H+ + ADP + D-Glycero-D-manno-heptose 1,7-bisphosphate  (cytoplasm)
   Genes: G_MCH1989057__46__1

14. D-glycero-D-manno-heptose 1,7-bisphosphate phosphatase (GMHEPPA)
   H2O + D-Glycero-D-manno-heptose 1,7-bisphosphate -> Phosphate + D-Glycero-D-manno-heptose 1-phosphate  (cytoplasm)
   Genes: G_MCH1990757__46__1

15. D-glycero-D-manno-hepose 1-phosphate adenyltransferase (GMHEPAT), EC 2.7.7.70
   H+ + ATP + D-Glycero-D-manno-heptose 1-phosphate -> Diphosphate + ADP-D-glycero-D-manno-heptose  (cytoplasm)
   Genes: G_MCH1986382__46__1 or G_MCH1989057__46__1

16. ADP-D-glycero-D-manno-heptose epimerase (AGMHE), EC 5.1.3.20
   ADP-D-glycero-D-manno-heptose -> ADP-L-glycero-D-manno-heptose  (cytoplasm)
   Genes: G_MCH1989056__46__1

17. Undecaprenyl phosphate-L-Ara4FN transferase (UPLA4FNT)
   Uridine 5''-diphospho-{beta}-4-deoxy-4-formamido-L-arabinose + Undecaprenyl phosphate -> Undecaprenyl phosphate-4-amino-4-formyl-L-arabinose + UDP  (cytoplasm)
   Genes: G_MCH1986616__46__1

18. O16 antigen (x4) core oligosaccharide lipid A transport via ABC system (periplasm to extracellular) (O16A4COLIPAabctex)
   ATP [cytoplasm] + H2O [cytoplasm] + (O16 antigen)x4 core oligosaccharide lipid A [periplasm] -> H+ [cytoplasm] + (O16 antigen)x4 core oligosaccharide lipid A [extracellular] + ADP [cytoplasm] + Phosphate [cytoplasm]
   Genes: (G_MCH1987385__46__1 or G_MCH1987385__46__1) and G_MCH1989319__46__1 and G_MCH1989320__46__1 and G_MCH1990286__46__1 and G_MCH1989584__46__1 and G_MCH1989321__46__1 and G_MCH1988956__46__1

19. 3-deoxy -D-manno-octulosonic -acid 8-phosphate synthase (KDOPS), EC 2.5.1.55
   Phosphoenolpyruvate + H2O + D-Arabinose 5-phosphate -> Phosphate + 3-Deoxy-D-manno-octulosonate 8-phosphate  (cytoplasm)
   Genes: G_MCH1989169__46__1

20. 3-deoxy-manno-octulosonate-8-phosphatase (KDOPP), EC 3.1.3.45
   H2O + 3-Deoxy-D-manno-octulosonate 8-phosphate -> Phosphate + 3-Deoxy-D-manno-2-octulosonate  (cytoplasm)
   Genes: G_MCH1989322__46__1

21. 3-deoxy-manno-octulosonate cytidylyltransferase (KDOCT2), EC 2.7.7.38
   CTP + 3-Deoxy-D-manno-2-octulosonate -> Diphosphate + CMP-3-deoxy-D-manno-octulosonate  (cytoplasm)
   Genes: G_MCH1984928__46__1

22. 3-deoxy-D-manno-octulosonic acid transferase (MOAT), EC 2.4.99.12
   CMP-3-deoxy-D-manno-octulosonate + 2,3,2'3'-Tetrakis(beta-hydroxymyristoyl)-D-glucosaminyl-1,6-beta-D-glucosamine 1,4'-bisphosphate -> H+ + CMP + KDO-lipid IV(A)  (cytoplasm)

23. 3-deoxy-D-manno-octulosonic acid transferase (MOAT2), EC 2.4.99.13
   CMP-3-deoxy-D-manno-octulosonate + KDO-lipid IV(A) -> H+ + CMP + KDO(2)-lipid IV(A)  (cytoplasm)

24. Endotoxin Synthesis (lauroyl transferase) (EDTXS1), EC 2.3.1.241
   Dodecanoyl-ACP (n-C12:0ACP) + KDO(2)-lipid IV(A) -> KDO(2)-lipid IV(A) with laurate + Acyl carrier protein  (cytoplasm)
   Genes: G_MCH1987090__46__1 or G_MCH1987090__46__1

25. UDP-N-acetylglucosamine acyltransferase (UAGAAT), EC 2.3.1.129
   UDP-N-acetyl-D-glucosamine + (R)-3-Hydroxytetradecanoyl-[acyl-carrier protein] <-> UDP-3-O-(3-hydroxytetradecanoyl)-N-acetylglucosamine + Acyl carrier protein  (cytoplasm)
   Genes: G_MCH1987879__46__1

26. UDP-3-O-acetylglucosamine deacetylase (UHGADA), EC 3.5.1.108
   UDP-3-O-(3-hydroxytetradecanoyl)-N-acetylglucosamine + H2O -> Acetate + UDP-3-O-(3-hydroxytetradecanoyl)-D-glucosamine  (cytoplasm)
   Genes: G_MCH1989521__46__1

27. UDP-3-O-(3-hydroxymyristoyl)glucosamine acyltransferase (U23GAAT), EC 2.3.1.191
   UDP-3-O-(3-hydroxytetradecanoyl)-D-glucosamine + (R)-3-Hydroxytetradecanoyl-[acyl-carrier protein] -> H+ + UDP-2,3-bis(3-hydroxytetradecanoyl)glucosamine + Acyl carrier protein  (cytoplasm)
   Genes: G_MCH1987881__46__1

28. UDP-sugar hydrolase (USHD), EC 3.6.1.54
   UDP-2,3-bis(3-hydroxytetradecanoyl)glucosamine + H2O -> 2 H+ + UMP + 2,3-Bis(3-hydroxytetradecanoyl)-beta-D-glucosaminyl 1-phosphate  (cytoplasm)
   Genes: G_MCH1989045__46__1

29. Lipid A disaccaride synthase (LPADSS), EC 2.4.1.182
   2,3-Bis(3-hydroxytetradecanoyl)-beta-D-glucosaminyl 1-phosphate + UDP-2,3-bis(3-hydroxytetradecanoyl)glucosamine -> H+ + Lipid A Disaccharide + UDP  (cytoplasm)
   Genes: G_MCH1987878__46__1

30. Tetraacyldisaccharide 4'kinase (TDSK), EC 2.7.1.130
   ATP + Lipid A Disaccharide -> H+ + ADP + 2,3,2'3'-Tetrakis(beta-hydroxymyristoyl)-D-glucosaminyl-1,6-beta-D-glucosamine 1,4'-bisphosphate  (cytoplasm)
   Genes: G_MCH1984925__46__1

31. Endotoxin Synthesis (myristoyl transferase) (EDTXS2), EC 2.3.1.243
   KDO(2)-lipid IV(A) with laurate + Myristoyl-ACP (n-C14:0ACP) -> KDO(2)-lipid (A) + Acyl carrier protein  (cytoplasm)
   Genes: G_MCH1987089__46__1

32. Lipid A transport via ABC system (periplasm) (LIPAabcpp)
   KDO(2)-lipid (A) [cytoplasm] + ATP [cytoplasm] + H2O [cytoplasm] -> H+ [cytoplasm] + ADP [cytoplasm] + Phosphate [cytoplasm] + KDO(2)-lipid (A) [periplasm]
   Genes: G_MCH1990088__46__1

33. Lipid A transport via ABC system (periplasm to extracellular) (LIPAabctex)
   KDO(2)-lipid (A) [periplasm] + ATP [cytoplasm] + H2O [cytoplasm] -> H+ [cytoplasm] + ADP [cytoplasm] + Phosphate [cytoplasm] + KDO(2)-lipid (A) [extracellular]
   Genes: (G_MCH1987385__46__1 or G_MCH1987385__46__1) and G_MCH1989319__46__1 and G_MCH1989320__46__1 and G_MCH1990286__46__1 and G_MCH1989584__46__1 and G_MCH1989321__46__1 and G_MCH1988956__46__1

34. Lipid A:hexadecanoate transferase (n-C16:0) (extracellular membrane) (LIPAHTex)
   H+ + KDO(2)-lipid (A) + Hexadecanoate (n-C16:0) -> Hepta-acylated KDO(2)-lipid (A) + H2O  (extracellular)
   Genes: G_MCH1989509__46__1

35. Endotoxin Synthesis (palmitoleoyl ACP) (EDTXS3)
   Cis-hexadec-9-enoyl-[acyl-carrier protein] (n-C16:1) + KDO(2)-lipid IV(A) -> KDO(2)-lipid IV(A) with palmitoleoyl + Acyl carrier protein  (cytoplasm)
   Genes: G_MCH1987089__46__1

36. Endotoxin Synthesis (myristoyl transferase) (EDTXS4)
   KDO(2)-lipid IV(A) with palmitoleoyl + Myristoyl-ACP (n-C14:0ACP) -> Cold adapted KDO(2)-lipid (A) + Acyl carrier protein  (cytoplasm)
   Genes: G_MCH1987089__46__1

37. Lipid (cold) A transport via ABC system (periplasm) (LIPACabcpp)
   ATP [cytoplasm] + H2O [cytoplasm] + Cold adapted KDO(2)-lipid (A) [cytoplasm] -> H+ [cytoplasm] + Cold adapted KDO(2)-lipid (A) [periplasm] + ADP [cytoplasm] + Phosphate [cytoplasm]
   Genes: G_MCH1990088__46__1

38. Cold lipid A transport via ABC system (periplasm to extracellular) (CLIPAabctex)
   Cold adapted KDO(2)-lipid (A) [periplasm] + ATP [cytoplasm] + H2O [cytoplasm] -> H+ [cytoplasm] + ADP [cytoplasm] + Cold adapted KDO(2)-lipid (A) [extracellular] + Phosphate [cytoplasm]
   Genes: G_MCH1989319__46__1

39. Phosphoethanolamine lipid A transport via ABC system (periplasm to extracellular) (ENLIPAabctex)
   ATP [cytoplasm] + Phosphoethanolamine KDO(2)-lipid (A) [periplasm] + H2O [cytoplasm] -> H+ [cytoplasm] + ADP [cytoplasm] + Phosphate [cytoplasm] + Phosphoethanolamine KDO(2)-lipid (A) [extracellular]
   Genes: G_MCH1985773__46__1

Genes: G_MCH1989045__46__1, G_MCH1987878__46__1, G_MCH1984928__46__1, G_MCH1987090__46__1, G_MCH1987089__46__1, G_MCH1990757__46__1, G_MCH1989056__46__1, G_MCH1986382__46__1, G_MCH1989057__46__1, G_MCH1989322__46__1, G_MCH1989521__46__1, G_MCH1989509__46__1, G_MCH1990079__46__1, G_MCH1990088__46__1, G_MCH1990081__46__1, G_MCH1987101__46__1, G_MCH1989319__46__1, G_MCH1988067__46__1, G_MCH1989307__46__1, G_MCH1987881__46__1, G_MCH1986616__46__1, G_MCH1987385__46__1, G_MCH1989320__46__1, G_MCH1990286__46__1, G_MCH1989584__46__1, G_MCH1989321__46__1, G_MCH1988956__46__1, G_MCH1989169__46__1, G_MCH1984925__46__1, G_MCH1985470__46__1, G_MCH1987879__46__1, G_MCH1985773__46__1